Phenylalanine metabolism in Staphylococcus aureus M1015
Subsystem of AGORA2 Staphylococcus aureus M1015, a genome-scale metabolic model of Staphylococcus aureus M1015, version 2.01. It holds 11 reactions and 11 genes.

- D-Erythrose 4-phosphate + H2O + Phosphoenolpyruvate → 2-Dehydro-3-deoxy-D-arabino-heptonate 7-phosphate + phosphate in the cytosol. 3-deoxy-D-arabino-heptulosonate 7-phosphate synthetase (EC 4.1.2.15), encoded by U55_RS13285 and unknown genes.
- 2-Dehydro-3-deoxy-D-arabino-heptonate 7-phosphate → 3-Dehydroquinate + phosphate in the cytosol. 3-dehydroquinate synthase (EC 4.2.3.4), encoded by U55_RS11665.
- 3-Dehydroquinate → 3-Dehydroshikimate + H2O in the cytosol. 3-dehydroquinate dehydratase, irreversible (EC 4.2.1.10), encoded by U55_RS08505.
- 3-Dehydroshikimate + H+ + NADPH ⇌ NADP+ + Shikimate in the cytosol. shikimate dehydrogenase (EC 1.1.1.25), encoded by U55_RS12605.
- ATP + Shikimate → ADP + H+ + Shikimate 5-phosphate in the cytosol. shikimate kinase (EC 2.7.1.71), encoded by 1158709.3.1646_1.peg.
- Phosphoenolpyruvate + Shikimate 5-phosphate ⇌ 5-O-(1-Carboxyvinyl)-3-phosphoshikimate + phosphate in the cytosol. 3-phosphoshikimate 1-carboxyvinyltransferase (EC 2.5.1.19), encoded by 1158709.3.1508_6.peg.
- 5-O-(1-Carboxyvinyl)-3-phosphoshikimate → chorismate + phosphate in the cytosol. chorismate synthase (EC 4.2.3.5), encoded by 1158709.3.1510.peg.
- chorismate → Prephenate in the cytosol. chorismate mutase (EC 5.4.99.5), encoded by 1158709.3.1841_10.peg.
- L-Arogenate + Oxaloacetate ⇌ L-aspartate + Prephenate in the cytosol. L-arogenate:2-oxoglutarate aminotransferase (EC 2.6.1.57), encoded by 1158709.3.2039_21.peg or 1158709.3.786_17.peg.
- H+ + Prephenate → CO2 + H2O + keto-phenylpyruvate in the cytosol. prephenate dehydratase (EC 4.2.1.51), encoded by 1158709.3.2018_13.peg.
- 2-Oxoglutarate + L-phenylalanine ⇌ L-glutamate + keto-phenylpyruvate in the cytosol. Phenylalanine Transaminase (EC 2.6.1.1, 2.6.1.42, 2.6.1.5, 2.6.1.57, 2.6.1.58, 2.6.1.9), encoded by 1158709.3.2039_21.peg or 1158709.3.786_17.peg.